A KEGG organism pathway
Organism: Sphingorhabdus sp. SMR4y (Prokaryotes > Bacteria > Alphaproteobacteria > Sphingorhabdus)
Projected from a reference pathway through KEGG orthologs, so not all of it need apply to this organism.

## Reaction sequence 1
1. ADP => dADP. dADP + Thioredoxin disulfide + H2O <=> Thioredoxin + ADP (R02017, EC 1.17.4.1). Catalysed by ribonucleoside-diphosphate reductase alpha chain: nrdZ (SPHFLASMR4Y_03398); ribonucleoside-diphosphate reductase beta chain: nrdB (SPHFLASMR4Y_03400).
2. dADP <=> dATP. ATP + dADP <=> ADP + dATP (R01137, EC 2.7.4.6). Catalysed by nucleoside-diphosphate kinase: ndk (SPHFLASMR4Y_01337).
3. New starting compound: GDP => dGDP. dGDP + Thioredoxin disulfide + H2O <=> GDP + Thioredoxin (R02019, EC 1.17.4.1). Catalysed by ribonucleoside-diphosphate reductase alpha chain: nrdZ; ribonucleoside-diphosphate reductase beta chain: nrdB.
4. dGDP <=> dGTP. ATP + dGDP <=> ADP + dGTP (R01857, EC 2.7.4.6). Catalysed by nucleoside-diphosphate kinase: ndk.
5. New starting compound: CDP => dCDP. dCDP + Thioredoxin disulfide + H2O <=> Thioredoxin + CDP (R02024, EC 1.17.4.1). Catalysed by ribonucleoside-diphosphate reductase alpha chain: nrdZ; ribonucleoside-diphosphate reductase beta chain: nrdB.
6. dCDP <=> dCTP. ATP + dCDP <=> ADP + dCTP (R02326, EC 2.7.4.6). Catalysed by nucleoside-diphosphate kinase: ndk.
7. New starting compound: UDP <=> dUDP. dUDP + Thioredoxin disulfide + H2O <=> Thioredoxin + UDP (R02018, EC 1.17.4.1). Catalysed by ribonucleoside-diphosphate reductase alpha chain: nrdZ; ribonucleoside-diphosphate reductase beta chain: nrdB.
8. dUDP <=> dUTP. ATP + dUDP <=> ADP + dUTP (R02331, EC 2.7.4.6). Catalysed by nucleoside-diphosphate kinase: ndk.

## Reaction sequence 2
1. UDP <=> dUDP. Reaction R02018 (nrdZ, nrdB), as in step 7 of reaction sequence 1.
2. dUDP <=> dUTP. Reaction R02331 (ndk), as in step 8 of reaction sequence 1.
3. dUTP => dUMP. dUTP + H2O <=> dUMP + Diphosphate (R02100, EC 3.6.1.23). Catalysed by dUTP diphosphatase: dut (SPHFLASMR4Y_02749).
4. dUMP => dTMP. dUMP + 5,10-Methylenetetrahydrofolate <=> Dihydrofolate + dTMP (R02101, EC 2.1.1.45). Catalysed by thymidylate synthase: thyA (SPHFLASMR4Y_01145).
5. dTMP => dTDP. ATP + dTMP <=> ADP + dTDP (R02094, EC 2.7.4.9). Catalysed by dTMP kinase: tmk (SPHFLASMR4Y_00780).
6. dTDP <=> dTTP. ATP + dTDP <=> ADP + dTTP (R02093, EC 2.7.4.6). Catalysed by nucleoside-diphosphate kinase: ndk.

## Reaction sequence 3
1. IMP => Xanthosine 5'-phosphate. IMP + NAD+ + H2O <=> Xanthosine 5'-phosphate + NADH + H+ (R01130, EC 1.1.1.205). Catalysed by IMP dehydrogenase: guaB (SPHFLASMR4Y_01245).
2. Xanthosine 5'-phosphate => GMP. ATP + Xanthosine 5'-phosphate + Ammonia <=> AMP + Diphosphate + GMP (R01230, EC 6.3.5.2). Catalysed by GMP synthase (glutamine-hydrolysing): guaA (SPHFLASMR4Y_01918). Alternatively: ATP + Xanthosine 5'-phosphate + L-Glutamine + H2O <=> AMP + Diphosphate + GMP + L-Glutamate (R01231, EC 6.3.5.2). Catalysed by GMP synthase (glutamine-hydrolysing): guaA.
3. GMP <=> GDP. ATP + GMP <=> ADP + GDP (R00332, EC 2.7.4.8). Catalysed by guanylate kinase: gmk (SPHFLASMR4Y_03080).
4. GDP <=> GTP. ATP + GDP <=> ADP + GTP (R00330, EC 2.7.4.6). Catalysed by nucleoside-diphosphate kinase: ndk.

## Reaction sequence 4
1. UMP <=> UDP. ATP + UMP <=> ADP + UDP (R00158, EC 2.7.4.22). Catalysed by uridylate kinase: pyrH (SPHFLASMR4Y_01297).
2. UDP <=> UTP. ATP + UDP <=> ADP + UTP (R00156, EC 2.7.4.6). Catalysed by nucleoside-diphosphate kinase: ndk.
3. UTP => CTP. ATP + UTP + Ammonia <=> ADP + Orthophosphate + CTP (R00571, EC 6.3.4.2). Catalysed by CTP synthase: pyrG (SPHFLASMR4Y_01077). Alternatively: ATP + UTP + L-Glutamine + H2O <=> ADP + Orthophosphate + CTP + L-Glutamate (R00573, EC 6.3.4.2). Catalysed by CTP synthase: pyrG.
4. CTP <=> CDP. ATP + CDP <=> ADP + CTP (R00570, EC 2.7.4.6). Catalysed by nucleoside-diphosphate kinase: ndk.

## Reaction sequence 5 (genes listed for only part of it)
1. AMP => IMP. Reaction R00181. No gene is listed for this step.
2. IMP => Inosine. IMP + H2O <=> Inosine + Orthophosphate (R01126, EC 3.1.3.5). Catalysed by 5'/3'-nucleotidase: surE (SPHFLASMR4Y_03019).
3. From the substrate of step 1: AMP => Adenosine. AMP + H2O <=> Adenosine + Orthophosphate (R00183, EC 3.1.3.5). Catalysed by 5'/3'-nucleotidase: surE.
4. Adenosine => Inosine. Adenosine + H2O <=> Inosine + Ammonia (R01560, EC 3.5.4.4). Catalysed by purine-nucleoside/S-methyl-5'-thioadenosine phosphorylase / adenosine deaminase: yfiH (SPHFLASMR4Y_01600).
5. Inosine <=> Hypoxanthine. Inosine + Orthophosphate <=> Hypoxanthine + alpha-D-Ribose 1-phosphate (R01863, EC 2.4.2.1). Catalysed by purine-nucleoside/S-methyl-5'-thioadenosine phosphorylase / adenosine deaminase: yfiH.
6. Hypoxanthine => Xanthine. Hypoxanthine + NAD+ + H2O <=> Xanthine + NADH + H+ (R01768, EC 1.17.1.4). Catalysed by xanthine dehydrogenase YagR molybdenum-binding subunit: xdhA (SPHFLASMR4Y_00555); xanthine dehydrogenase YagS FAD-binding subunit: hcrB (SPHFLASMR4Y_00556); xanthine dehydrogenase YagT iron-sulfur-binding subunit: yagT (SPHFLASMR4Y_00557).
7. Xanthine => Urate. Xanthine + NAD+ + H2O <=> Urate + NADH + H+ (R02103, EC 1.17.1.4). Catalysed by xanthine dehydrogenase YagR molybdenum-binding subunit: xdhA; xanthine dehydrogenase YagS FAD-binding subunit: hcrB; xanthine dehydrogenase YagT iron-sulfur-binding subunit: yagT.

## Reaction sequence 6
1. IMP => N6-(1,2-Dicarboxyethyl)-AMP. GTP + IMP + L-Aspartate <=> GDP + Orthophosphate + N6-(1,2-Dicarboxyethyl)-AMP (R01135, EC 6.3.4.4). Catalysed by adenylosuccinate synthase: purA (SPHFLASMR4Y_02065).
2. N6-(1,2-Dicarboxyethyl)-AMP => AMP. N6-(1,2-Dicarboxyethyl)-AMP <=> Fumarate + AMP (R01083, EC 4.3.2.2). Catalysed by adenylosuccinate lyase: purB (SPHFLASMR4Y_01200).
3. AMP <=> ADP. ATP + AMP <=> 2 ADP (R00127, EC 2.7.4.3). Catalysed by adenylate kinase: adk (SPHFLASMR4Y_01415).
4. ADP <=> ATP. ATP + NDP <=> ADP + Nucleoside triphosphate (R00331, EC 2.7.4.6). Catalysed by nucleoside-diphosphate kinase: ndk.

## Reaction sequence 7 (genes listed for only part of it)
1. GMP => Guanosine. GMP + H2O <=> Guanosine + Orthophosphate (R01227, EC 3.1.3.5). Catalysed by 5'/3'-nucleotidase: surE.
2. Guanosine <=> Guanine. Guanosine + Orthophosphate <=> Guanine + alpha-D-Ribose 1-phosphate (R02147, EC 2.4.2.1). Catalysed by purine-nucleoside/S-methyl-5'-thioadenosine phosphorylase / adenosine deaminase: yfiH.
3. Guanine => Xanthine. Reaction R01676. No gene is listed for this step.
4. Xanthine => Urate. Reaction R02103 (xdhA, hcrB, yagT), as in step 7 of reaction sequence 5.

## Further reactions
  AMP => Adenine. AMP + H2O <=> Adenine + D-Ribose 5-phosphate (R00182, EC 3.2.2.4). Catalysed by AMP nucleosidase: amn (SPHFLASMR4Y_01818).
  Adenine <=> AMP. AMP + Diphosphate <=> Adenine + 5-Phospho-alpha-D-ribose 1-diphosphate (R00190, EC 2.4.2.7). Catalysed by adenine phosphoribosyltransferase: apt (SPHFLASMR4Y_02004).
  dGTP => Deoxyguanosine. dGTP + H2O <=> Deoxyguanosine + Triphosphate (R01856, EC 3.1.5.1). Catalysed by dGTPase: dgt (SPHFLASMR4Y_00098).
  dGMP => Deoxyguanosine. dGMP + H2O <=> Deoxyguanosine + Orthophosphate (R01968, EC 3.1.3.5). Catalysed by 5'/3'-nucleotidase: surE.
  dGMP <=> dGDP. ATP + dGMP <=> ADP + dGDP (R02090, EC 2.7.4.8). Catalysed by guanylate kinase: gmk.
  UMP => Uridine. UMP + H2O <=> Uridine + Orthophosphate (R00963, EC 3.1.3.5). Catalysed by 5'/3'-nucleotidase: surE.
  Uridine => UMP. ATP + Uridine <=> ADP + UMP (R00964, EC 2.7.1.48). Catalysed by uridine kinase: udk (SPHFLASMR4Y_02326).
  Uridine => UMP. GTP + Uridine <=> GDP + UMP (R00968, EC 2.7.1.48). Catalysed by uridine kinase: udk.
  CMP => Cytidine. CMP + H2O <=> Cytidine + Orthophosphate (R00511, EC 3.1.3.5). Catalysed by 5'/3'-nucleotidase: surE.
  Cytidine => CMP. ATP + Cytidine <=> ADP + CMP (R00513, EC 2.7.1.48). Catalysed by uridine kinase: udk.
  CMP <=> CDP. ATP + CMP <=> ADP + CDP (R00512, EC 2.7.4.25). Catalysed by CMP/dCMP kinase: cmk (SPHFLASMR4Y_03254).
  Cytidine => CMP. GTP + Cytidine <=> GDP + CMP (R00517, EC 2.7.1.48). Catalysed by uridine kinase: udk.
  dUMP => dUDP. ATP + dUMP <=> ADP + dUDP (R02098, EC 2.7.4.9). Catalysed by dTMP kinase: tmk.
  dUMP => Deoxyuridine. dUMP + H2O <=> Deoxyuridine + Orthophosphate (R02102, EC 3.1.3.5). Catalysed by 5'/3'-nucleotidase: surE.
  Deoxyuridine => dUMP. ATP + Deoxyuridine <=> ADP + dUMP (R02099, EC 2.7.1.21). Catalysed by thymidine kinase: tdk (SPHFLASMR4Y_00590).
  dCMP => Deoxycytidine. dCMP + H2O <=> Deoxycytidine + Orthophosphate (R01664, EC 3.1.3.5). Catalysed by 5'/3'-nucleotidase: surE.
  dCMP <=> dCDP. ATP + dCMP <=> ADP + dCDP (R01665, EC 2.7.4.25). Catalysed by CMP/dCMP kinase: cmk.
  dCTP => dUTP. dCTP + H2O <=> dUTP + Ammonia (R02325, EC 3.5.4.13). Catalysed by dCTP deaminase: dcd (SPHFLASMR4Y_00655), dcd (SPHFLASMR4Y_01442).
  dTMP => Thymidine. dTMP + H2O <=> Thymidine + Orthophosphate (R01569, EC 3.1.3.5). Catalysed by 5'/3'-nucleotidase: surE.
  Thymidine => dTMP. ATP + Thymidine <=> ADP + dTMP (R01567, EC 2.7.1.21). Catalysed by thymidine kinase: tdk.
  dTTP => dTMP. dTTP + H2O <=> dTMP + Diphosphate (R11323, EC 3.6.1.9, 3.6.1.-). Catalysed by nucleoside triphosphate diphosphatase: mazG (SPHFLASMR4Y_00774); nucleoside triphosphate pyrophosphatase: yhdE (SPHFLASMR4Y_00043), yceF (SPHFLASMR4Y_02295).
  Adenosine <=> Adenine. Adenosine + Orthophosphate <=> Adenine + alpha-D-Ribose 1-phosphate (R01561, EC 2.4.2.1). Catalysed by purine-nucleoside/S-methyl-5'-thioadenosine phosphorylase / adenosine deaminase: yfiH.
  Xanthosine 5'-phosphate => Xanthosine. Xanthosine 5'-phosphate + H2O <=> Xanthosine + Orthophosphate (R02719, EC 3.1.3.5). Catalysed by 5'/3'-nucleotidase: surE.
  ATP => AMP. ATP + H2O <=> AMP + Diphosphate (R00087, EC 3.6.1.9). Catalysed by nucleoside triphosphate diphosphatase: mazG.
  GTP => GMP. GTP + H2O <=> GMP + Diphosphate (R00426, EC 3.6.1.9). Catalysed by nucleoside triphosphate diphosphatase: mazG.
  UTP => UMP. UTP + H2O <=> UMP + Diphosphate (R00662, EC 3.6.1.9, 3.6.1.-). Catalysed by nucleoside triphosphate diphosphatase: mazG; nucleoside triphosphate pyrophosphatase: yhdE, yceF.
  CTP => CMP. CTP + H2O <=> CMP + Diphosphate (R00515, EC 3.6.1.9, 3.6.1.-). Catalysed by nucleoside triphosphate diphosphatase: mazG; nucleoside triphosphate pyrophosphatase: yhdE, yceF.
  XTP => Xanthosine 5'-phosphate. XTP + H2O <=> Xanthosine 5'-phosphate + Diphosphate (R02720, EC 3.6.1.66). Catalysed by XTP/dITP diphosphohydrolase: SPHFLASMR4Y_00155.
  dIDP <=> dITP. ATP + dIDP <=> ADP + dITP (R03530, EC 2.7.4.6). Catalysed by nucleoside-diphosphate kinase: ndk.
  dITP => 2'-Deoxyinosine 5'-phosphate. dITP + H2O <=> 2'-Deoxyinosine 5'-phosphate + Diphosphate (R03531, EC 3.6.1.66). Catalysed by XTP/dITP diphosphohydrolase: SPHFLASMR4Y_00155.
  2'-Deoxyinosine 5'-phosphate => Deoxyinosine. 2'-Deoxyinosine 5'-phosphate + H2O <=> Deoxyinosine + Orthophosphate (R12958, EC 3.1.3.5). Catalysed by 5'/3'-nucleotidase: surE.
  IDP <=> ITP. ATP + IDP <=> ADP + ITP (R00722, EC 2.7.4.6). Catalysed by nucleoside-diphosphate kinase: ndk.
  dAMP <=> dADP. ATP + dAMP <=> ADP + dADP (R01547, EC 2.7.4.3). Catalysed by adenylate kinase: adk.
  dAMP => Deoxyadenosine. dAMP + H2O <=> Deoxyadenosine + Orthophosphate (R02088, EC 3.1.3.5). Catalysed by 5'/3'-nucleotidase: surE.

The pathway described above: Nucleotide metabolism - Sphingorhabdus sp. SMR4y
KEGG pathway sfla01232
Class: Pathway map

## Modules complete in this genome
  Adenine ribonucleotide biosynthesis, IMP => ADP,ATP (M00049)
  Guanine ribonucleotide biosynthesis, IMP => GDP,GTP (M00050)
  Pyrimidine ribonucleotide biosynthesis, UMP => UDP/UTP,CDP/CTP (M00052)
  Deoxyribonucleotide biosynthesis, ADP/GDP/CDP/UDP => dATP/dGTP/dCTP/dUTP (M00053)
  Pyrimidine deoxyribonucleotide biosynthesis, UDP => dTTP (M00938)
  Adenine ribonucleotide degradation, AMP => Urate (M00958)
